Transport in Saccharomyces cerevisiae S288C (part 9 of 40)
Subsystem of modelSCE_PHO (edkerk/pcSecYeastSpecies), a genome-scale metabolic model of Saccharomyces cerevisiae S288C. It holds 9745 reactions and 290 genes.
The model file names no subsystems; reactions are grouped by the subsystem or pathway that their identifiers have in BiGG, VMH, KEGG or MetaCyc, so a group may be only a fragment of its pathway.

1754. r_0712_complex_formation
   YNL073W_folding [mitochondrion] -> r_0712_complex [cytoplasm]

1755. r_0713_fwd_complex_formation
   YKL085W_folding [mitochondrion] -> r_0713_fwd_complex [cytoplasm]

1756. r_0713_rvs_complex_formation
   YKL085W_folding [mitochondrion] -> r_0713_rvs_complex [cytoplasm]

1757. r_0715_fwd_complex_formation
   2 YDL078C_folding [peroxisome] -> r_0715_fwd_complex [cytoplasm]

1758. r_0715_rvs_complex_formation
   2 YDL078C_folding [peroxisome] -> r_0715_rvs_complex [cytoplasm]

1759. r_0718_complex_formation
   YKL029C_folding [mitochondrion] -> r_0718_complex [cytoplasm]

1760. r_0719_complex_formation
   YKL029C_folding [mitochondrion] -> r_0719_complex [cytoplasm]

1761. r_0721_fwd_complex_formation
   YKL192C_folding [mitochondrion] + YOR221C_folding [mitochondrion] -> r_0721_fwd_complex [cytoplasm]

1762. r_0721_rvs_complex_formation
   YKL192C_folding [mitochondrion] + YOR221C_folding [mitochondrion] -> r_0721_rvs_complex [cytoplasm]

1763. r_0724_fwd_complex_formation
   YBR084W_folding [mitochondrion] -> r_0724_fwd_complex [cytoplasm]

1764. r_0724_rvs_complex_formation
   YBR084W_folding [mitochondrion] -> r_0724_rvs_complex [cytoplasm]

1765. r_0728_complex_formation
   YBL013W_folding [mitochondrion] -> r_0728_complex [cytoplasm]

1766. r_0730_complex_formation
   YGR171C_folding [mitochondrion] -> r_0730_complex [cytoplasm]

1767. r_0733_fwd_complex_formation
   YBR084W_folding [mitochondrion] -> r_0733_fwd_complex [cytoplasm]

1768. r_0733_rvs_complex_formation
   YBR084W_folding [mitochondrion] -> r_0733_rvs_complex [cytoplasm]

1769. r_0734_complex_formation
   YPR006C_folding [mitochondrion] -> r_0734_complex [cytoplasm]

1770. r_0759_complex_formation
   4 YER069W_folding [mitochondrion] -> r_0759_complex [cytoplasm]

1771. r_0760_fwd_complex_formation
   2 YFL017C_folding [nucleus] -> r_0760_fwd_complex [cytoplasm]

1772. r_0760_rvs_complex_formation
   2 YFL017C_folding [nucleus] -> r_0760_rvs_complex [cytoplasm]

1773. r_0761_1_fwd_complex_formation
   YJL071W_folding [mitochondrion] -> r_0761_1_fwd_complex [cytoplasm]

1774. r_0761_1_rvs_complex_formation
   YJL071W_folding [mitochondrion] -> r_0761_1_rvs_complex [cytoplasm]

1775. r_0761_2_fwd_complex_formation
   YMR062C_folding [mitochondrion] -> r_0761_2_fwd_complex [cytoplasm]

1776. r_0761_2_rvs_complex_formation
   YMR062C_folding [mitochondrion] -> r_0761_2_rvs_complex [cytoplasm]

1777. r_0766_3_complex_formation
   4 YPL188W_folding [mitochondrion] -> r_0766_3_complex [cytoplasm]

1778. r_0767_1_complex_formation
   YDL042C_folding [nucleus] -> r_0767_1_complex [cytoplasm]

1779. r_0767_2_complex_formation
   YDR191W_folding [nucleus] -> r_0767_2_complex [cytoplasm]

1780. r_0767_3_complex_formation
   YOL068C_folding [nucleus] -> r_0767_3_complex [cytoplasm]

1781. r_0767_5_complex_formation
   3 YPL015C_folding [nucleus] -> r_0767_5_complex [cytoplasm]

1782. r_0768_complex_formation
   YHR074W_folding [nucleus] -> r_0768_complex [cytoplasm]

1783. r_0769_fwd_complex_formation
   YHR074W_folding [nucleus] -> r_0769_fwd_complex [cytoplasm]

1784. r_0769_rvs_complex_formation
   YHR074W_folding [nucleus] -> r_0769_rvs_complex [cytoplasm]

1785. r_0770_1_complex_formation
   YDL085W_folding [mitochondrion] -> r_0770_1_complex [cytoplasm]

1786. r_0770_2_complex_formation
   YMR145C_folding [mitochondrion] -> r_0770_2_complex [cytoplasm]

1787. r_0772_3_complex_formation
   4 YPL188W_folding [mitochondrion] -> r_0772_3_complex [cytoplasm]

1788. r_0773_complex_formation
   2 YML120C_folding [mitochondrion] -> r_0773_complex [cytoplasm]

1789. r_0783_1_complex_formation
   YCL047C_folding [nucleus] -> r_0783_1_complex [cytoplasm]

1790. r_0783_2_complex_formation
   YLR328W_folding [nucleus] -> r_0783_2_complex [cytoplasm]

1791. r_0784_1_complex_formation
   YGR010W_folding [nucleus] -> r_0784_1_complex [cytoplasm]

1792. r_0784_2_complex_formation
   YLR328W_folding [nucleus] -> r_0784_2_complex [cytoplasm]

1793. r_0785_1_complex_formation
   YGR010W_folding [nucleus] -> r_0785_1_complex [cytoplasm]

1794. r_0785_2_complex_formation
   YLR328W_folding [nucleus] -> r_0785_2_complex [cytoplasm]

1795. r_0804_2_complex_formation
   YLL001W_folding [mitochondrion] -> r_0804_2_complex [cytoplasm]

1796. r_0815_2_fwd_complex_formation
   YML082W_folding [nucleus] -> r_0815_2_fwd_complex [cytoplasm]

1797. r_0815_2_rvs_complex_formation
   YML082W_folding [nucleus] -> r_0815_2_rvs_complex [cytoplasm]

1798. r_0818_complex_formation
   YMR062C_folding [mitochondrion] -> r_0818_complex [cytoplasm]

1799. r_0820_1_fwd_complex_formation
   2 YML106W_folding [nucleus] -> r_0820_1_fwd_complex [cytoplasm]

1800. r_0820_1_rvs_complex_formation
   2 YML106W_folding [nucleus] -> r_0820_1_rvs_complex [cytoplasm]

1801. r_0844_complex_formation
   4 YJR019C_folding [mitochondrion] -> r_0844_complex [cytoplasm]

1802. r_0845_complex_formation
   4 YJR019C_folding [mitochondrion] -> r_0845_complex [cytoplasm]

1803. r_0847_complex_formation
   4 YJR019C_folding [mitochondrion] -> r_0847_complex [cytoplasm]

1804. r_0848_complex_formation
   4 YJR019C_folding [mitochondrion] -> r_0848_complex [cytoplasm]

1805. r_0849_complex_formation
   4 YJR019C_folding [mitochondrion] -> r_0849_complex [cytoplasm]

1806. r_0850_complex_formation
   4 YJR019C_folding [mitochondrion] -> r_0850_complex [cytoplasm]

1807. r_0853_complex_formation
   YPR047W_folding [mitochondrion] -> r_0853_complex [cytoplasm]

1808. r_0882_fwd_complex_formation
   YEL058W_folding [nucleus] -> r_0882_fwd_complex [cytoplasm]

1809. r_0882_rvs_complex_formation
   YEL058W_folding [nucleus] -> r_0882_rvs_complex [cytoplasm]

1810. r_0890_fwd_complex_formation
   YEL058W_folding [nucleus] -> r_0890_fwd_complex [cytoplasm]

1811. r_0890_rvs_complex_formation
   YEL058W_folding [nucleus] -> r_0890_rvs_complex [cytoplasm]

1812. r_0906_1_complex_formation
   YKL088W_folding [cytoplasm] + YKR072C_folding [nucleus] + YOR054C_folding [cytoplasm] -> r_0906_1_complex [cytoplasm]

1813. r_0906_2_complex_formation
   YKL088W_folding [cytoplasm] + YKR072C_folding [nucleus] -> r_0906_2_complex [cytoplasm]

1814. r_0908_complex_formation
   YAR015W_folding [nucleus] -> r_0908_complex [cytoplasm]

1815. r_0917_complex_formation
   YGR208W_folding [nucleus] -> r_0917_complex [cytoplasm]

1816. r_0921_complex_formation
   2 YDR294C_folding [endoplasmic reticulum] -> r_0921_complex [cytoplasm]

1817. r_0935_complex_formation
   8 YGL040C_folding [nucleus] -> r_0935_complex [cytoplasm]

1818. r_0940_complex_formation
   YLR142W_folding [mitochondrion] -> r_0940_complex [cytoplasm]

1819. r_0942_complex_formation
   YER014W_folding [mitochondrion] -> r_0942_complex [cytoplasm]

1820. r_0953_complex_formation
   2 YBR035C_folding [mitochondrion] -> r_0953_complex [cytoplasm]

1821. r_0954_complex_formation
   2 YBR035C_folding [mitochondrion] -> r_0954_complex [cytoplasm]

1822. r_0955_fwd_complex_formation
   2 YBR035C_folding [mitochondrion] -> r_0955_fwd_complex [cytoplasm]

1823. r_0955_rvs_complex_formation
   2 YBR035C_folding [mitochondrion] -> r_0955_rvs_complex [cytoplasm]

1824. r_0956_complex_formation
   2 YBR035C_folding [mitochondrion] -> r_0956_complex [cytoplasm]

1825. r_0963_complex_formation
   YML110C_folding [mitochondrion] + YDR204W_folding [mitochondrion] + YGL119W_folding [mitochondrion] + YGR255C_folding [mitochondrion] + YLR201C_folding [mitochondrion] + YOL096C_folding [mitochondrion] + YOR125C_folding [mitochondrion] -> r_0963_complex [cytoplasm]

1826. r_0965_complex_formation
   YDR236C_folding [mitochondrion] -> r_0965_complex [cytoplasm]

1827. r_0966_complex_formation
   YDR236C_folding [mitochondrion] -> r_0966_complex [cytoplasm]

1828. r_0967_complex_formation
   5 YOL143C_folding [nucleus] -> r_0967_complex [cytoplasm]

1829. r_0974_2_complex_formation
   2 YGR180C_folding [nucleus] -> r_0974_2_complex [cytoplasm]

1830. r_0974_4_complex_formation
   2 YJL026W_folding [nucleus] -> r_0974_4_complex [cytoplasm]

1831. r_0975_2_complex_formation
   2 YGR180C_folding [nucleus] -> r_0975_2_complex [cytoplasm]

1832. r_0975_4_complex_formation
   2 YJL026W_folding [nucleus] -> r_0975_4_complex [cytoplasm]

1833. r_0976_2_complex_formation
   2 YGR180C_folding [nucleus] -> r_0976_2_complex [cytoplasm]

1834. r_0976_4_complex_formation
   2 YJL026W_folding [nucleus] -> r_0976_4_complex [cytoplasm]

1835. r_0977_2_complex_formation
   2 YGR180C_folding [nucleus] -> r_0977_2_complex [cytoplasm]

1836. r_0977_4_complex_formation
   2 YJL026W_folding [nucleus] -> r_0977_4_complex [cytoplasm]

1837. r_0978_2_complex_formation
   2 YGR180C_folding [nucleus] -> r_0978_2_complex [cytoplasm]

1838. r_0978_4_complex_formation
   2 YJL026W_folding [nucleus] -> r_0978_4_complex [cytoplasm]

1839. r_0979_2_complex_formation
   2 YGR180C_folding [nucleus] -> r_0979_2_complex [cytoplasm]

1840. r_0979_4_complex_formation
   2 YJL026W_folding [nucleus] -> r_0979_4_complex [cytoplasm]

1841. r_0982_fwd_complex_formation
   4 YOR095C_folding [nucleus] -> r_0982_fwd_complex [cytoplasm]

1842. r_0982_rvs_complex_formation
   4 YOR095C_folding [nucleus] -> r_0982_rvs_complex [cytoplasm]

1843. r_0983_complex_formation
   YNL129W_folding [vacuole] -> r_0983_complex [cytoplasm]

1844. r_0985_complex_formation
   YML110C_folding [mitochondrion] + YDR204W_folding [mitochondrion] + YGL119W_folding [mitochondrion] + YGR255C_folding [mitochondrion] + YLR201C_folding [mitochondrion] + YOL096C_folding [mitochondrion] + YOR125C_folding [mitochondrion] -> r_0985_complex [cytoplasm]

1845. r_0986_complex_formation
   YML008C_folding [mitochondrion] -> r_0986_complex [cytoplasm]

1846. r_0995_2_complex_formation
   YHR011W_folding [mitochondrion] -> r_0995_2_complex [cytoplasm]

1847. r_1001_complex_formation
   YPR069C_folding [nucleus] -> r_1001_complex [cytoplasm]

1848. r_1003_complex_formation
   2 YDR294C_folding [endoplasmic reticulum] -> r_1003_complex [cytoplasm]

1849. r_1010_complex_formation
   YGR175C_folding [endoplasmic reticulum] -> r_1010_complex [cytoplasm]

1850. r_1011_complex_formation
   YGR175C_folding [endoplasmic reticulum] -> r_1011_complex [cytoplasm]

1851. r_1021_1_fwd_complex_formation
   YDR178W_folding [mitochondrion] + YJL045W_folding [mitochondrion] + YKL141W_folding [mitochondrion] + YLL041C_folding [mitochondrion] -> r_1021_1_fwd_complex [cytoplasm]

1852. r_1021_1_rvs_complex_formation
   YDR178W_folding [mitochondrion] + YJL045W_folding [mitochondrion] + YKL141W_folding [mitochondrion] + YLL041C_folding [mitochondrion] -> r_1021_1_rvs_complex [cytoplasm]

1853. r_1021_2_fwd_complex_formation
   YDR178W_folding [mitochondrion] + YKL141W_folding [mitochondrion] + YLL041C_folding [mitochondrion] + YKL148C_folding [mitochondrion] -> r_1021_2_fwd_complex [cytoplasm]

1854. r_1021_2_rvs_complex_formation
   YDR178W_folding [mitochondrion] + YKL141W_folding [mitochondrion] + YLL041C_folding [mitochondrion] + YKL148C_folding [mitochondrion] -> r_1021_2_rvs_complex [cytoplasm]

1855. r_1021_3_fwd_complex_formation
   YJL045W_folding [mitochondrion] + YKL141W_folding [mitochondrion] + YLL041C_folding [mitochondrion] + YLR164W_folding [mitochondrion] -> r_1021_3_fwd_complex [cytoplasm]

1856. r_1021_3_rvs_complex_formation
   YJL045W_folding [mitochondrion] + YKL141W_folding [mitochondrion] + YLL041C_folding [mitochondrion] + YLR164W_folding [mitochondrion] -> r_1021_3_rvs_complex [cytoplasm]

1857. r_1022_complex_formation
   YGR244C_folding [mitochondrion] + YOR142W_folding [mitochondrion] -> r_1022_complex [cytoplasm]

1858. r_1026_complex_formation
   YCL050C_folding [nucleus] -> r_1026_complex [cytoplasm]

1859. r_1031_1_fwd_complex_formation
   YKL132C_folding [mitochondrion] -> r_1031_1_fwd_complex [cytoplasm]

1860. r_1031_1_rvs_complex_formation
   YKL132C_folding [mitochondrion] -> r_1031_1_rvs_complex [cytoplasm]

1861. r_1031_2_fwd_complex_formation
   YOR241W_folding [mitochondrion] -> r_1031_2_fwd_complex [cytoplasm]

1862. r_1031_2_rvs_complex_formation
   YOR241W_folding [mitochondrion] -> r_1031_2_rvs_complex [cytoplasm]

1863. r_1032_complex_formation
   YBR092C_folding [endoplasmic reticulum] -> r_1032_complex [cytoplasm]

1864. r_1033_complex_formation
   YBR092C_folding [endoplasmic reticulum] -> r_1033_complex [cytoplasm]

1865. r_1041_complex_formation
   YCR053W_folding [nucleus] -> r_1041_complex [cytoplasm]

1866. r_1043_complex_formation
   2 YKL194C_folding [mitochondrion] -> r_1043_complex [cytoplasm]

1867. r_1045_complex_formation
   YOR074C_folding [nucleus] -> r_1045_complex [cytoplasm]

1868. r_1047_complex_formation
   YBR003W_folding [mitochondrion] -> r_1047_complex [cytoplasm]

1869. r_1048_1_fwd_complex_formation
   YGR043C_folding [nucleus] -> r_1048_1_fwd_complex [cytoplasm]

1870. r_1048_1_rvs_complex_formation
   YGR043C_folding [nucleus] -> r_1048_1_rvs_complex [cytoplasm]

1871. r_1048_2_fwd_complex_formation
   YLR354C_folding [nucleus] -> r_1048_2_fwd_complex [cytoplasm]

1872. r_1048_2_rvs_complex_formation
   YLR354C_folding [nucleus] -> r_1048_2_rvs_complex [cytoplasm]

1873. r_1049_1_fwd_complex_formation
   2 YBR117C_folding [nucleus] -> r_1049_1_fwd_complex [cytoplasm]

1874. r_1049_1_rvs_complex_formation
   2 YBR117C_folding [nucleus] -> r_1049_1_rvs_complex [cytoplasm]

1875. r_1050_1_fwd_complex_formation
   2 YBR117C_folding [nucleus] -> r_1050_1_fwd_complex [cytoplasm]

1876. r_1050_1_rvs_complex_formation
   2 YBR117C_folding [nucleus] -> r_1050_1_rvs_complex [cytoplasm]

1877. r_1055_complex_formation
   YGL026C_folding [nucleus] -> r_1055_complex [cytoplasm]

1878. r_1058_complex_formation
   YDR268W_folding [mitochondrion] -> r_1058_complex [cytoplasm]

1879. r_1067_complex_formation
   YPL097W_folding [mitochondrion] -> r_1067_complex [cytoplasm]

1880. r_1088_fwd_complex_formation
   YHR208W_folding [mitochondrion] -> r_1088_fwd_complex [cytoplasm]

1881. r_1088_rvs_complex_formation
   YHR208W_folding [mitochondrion] -> r_1088_rvs_complex [cytoplasm]

1882. r_1095_1_fwd_complex_formation
   YFL001W_folding [nucleus] -> r_1095_1_fwd_complex [cytoplasm]

1883. r_1095_1_rvs_complex_formation
   YFL001W_folding [nucleus] -> r_1095_1_rvs_complex [cytoplasm]

1884. r_1095_2_fwd_complex_formation
   YGL063W_folding [mitochondrion] -> r_1095_2_fwd_complex [cytoplasm]

1885. r_1095_2_rvs_complex_formation
   YGL063W_folding [mitochondrion] -> r_1095_2_rvs_complex [cytoplasm]

1886. r_1095_3_fwd_complex_formation
   YNL292W_folding [nucleus] -> r_1095_3_fwd_complex [cytoplasm]

1887. r_1095_3_rvs_complex_formation
   YNL292W_folding [nucleus] -> r_1095_3_rvs_complex [cytoplasm]

1888. r_1095_4_fwd_complex_formation
   YPL212C_folding [nucleus] -> r_1095_4_fwd_complex [cytoplasm]

1889. r_1095_4_rvs_complex_formation
   YPL212C_folding [nucleus] -> r_1095_4_rvs_complex [cytoplasm]

1890. r_1099_1_fwd_complex_formation
   YOR222W_folding [mitochondrion] -> r_1099_1_fwd_complex [cytoplasm]

1891. r_1099_1_rvs_complex_formation
   YOR222W_folding [mitochondrion] -> r_1099_1_rvs_complex [cytoplasm]

1892. r_1099_2_fwd_complex_formation
   YPL134C_folding [mitochondrion] -> r_1099_2_fwd_complex [cytoplasm]

1893. r_1099_2_rvs_complex_formation
   YPL134C_folding [mitochondrion] -> r_1099_2_rvs_complex [cytoplasm]

1894. r_1110_1_fwd_complex_formation
   YBL030C_folding [mitochondrion] -> r_1110_1_fwd_complex [cytoplasm]

1895. r_1110_1_rvs_complex_formation
   YBL030C_folding [mitochondrion] -> r_1110_1_rvs_complex [cytoplasm]

1896. r_1110_2_fwd_complex_formation
   YBR085W_folding [mitochondrion] -> r_1110_2_fwd_complex [cytoplasm]

1897. r_1110_2_rvs_complex_formation
   YBR085W_folding [mitochondrion] -> r_1110_2_rvs_complex [cytoplasm]

1898. r_1110_3_fwd_complex_formation
   YMR056C_folding [mitochondrion] -> r_1110_3_fwd_complex [cytoplasm]

1899. r_1110_3_rvs_complex_formation
   YMR056C_folding [mitochondrion] -> r_1110_3_rvs_complex [cytoplasm]

1900. r_1112_fwd_complex_formation
   YMR241W_folding [mitochondrion] -> r_1112_fwd_complex [cytoplasm]

1901. r_1112_rvs_complex_formation
   YMR241W_folding [mitochondrion] -> r_1112_rvs_complex [cytoplasm]

1902. r_1118_complex_formation
   YPR021C_folding [mitochondrion] -> r_1118_complex [cytoplasm]

1903. r_1120_complex_formation
   YOR100C_folding [mitochondrion] -> r_1120_complex [cytoplasm]

1904. r_1126_fwd_complex_formation
   YBR291C_folding [mitochondrion] -> r_1126_fwd_complex [cytoplasm]

1905. r_1126_rvs_complex_formation
   YBR291C_folding [mitochondrion] -> r_1126_rvs_complex [cytoplasm]

1906. r_1127_fwd_complex_formation
   YBR291C_folding [mitochondrion] -> r_1127_fwd_complex [cytoplasm]

1907. r_1127_rvs_complex_formation
   YBR291C_folding [mitochondrion] -> r_1127_rvs_complex [cytoplasm]

1908. r_1128_fwd_complex_formation
   YBR291C_folding [mitochondrion] -> r_1128_fwd_complex [cytoplasm]

1909. r_1128_rvs_complex_formation
   YBR291C_folding [mitochondrion] -> r_1128_rvs_complex [cytoplasm]

1910. r_1129_complex_formation
   YHR002W_folding [mitochondrion] -> r_1129_complex [cytoplasm]

1911. r_1130_complex_formation
   YBR192W_folding [mitochondrion] -> r_1130_complex [cytoplasm]

1912. r_1131_complex_formation
   YBR192W_folding [mitochondrion] -> r_1131_complex [cytoplasm]

1913. r_1151_complex_formation
   YIL134W_folding [mitochondrion] -> r_1151_complex [cytoplasm]

1914. r_1171_3_complex_formation
   YPL189W_folding [endoplasmic reticulum] -> r_1171_3_complex [cytoplasm]

1915. r_1175_complex_formation
   YDL198C_folding [mitochondrion] -> r_1175_complex [cytoplasm]

1916. r_1179_1_complex_formation
   YJL133W_folding [mitochondrion] -> r_1179_1_complex [cytoplasm]

1917. r_1179_2_complex_formation
   YKR052C_folding [mitochondrion] -> r_1179_2_complex [cytoplasm]

1918. r_1186_2_fwd_complex_formation
   YDR508C_folding [mitochondrion] -> r_1186_2_fwd_complex [cytoplasm]

1919. r_1186_2_rvs_complex_formation
   YDR508C_folding [mitochondrion] -> r_1186_2_rvs_complex [cytoplasm]

1920. r_1192_5_fwd_complex_formation
   YDR508C_folding [mitochondrion] -> r_1192_5_fwd_complex [cytoplasm]

1921. r_1192_5_rvs_complex_formation
   YDR508C_folding [mitochondrion] -> r_1192_5_rvs_complex [cytoplasm]

1922. r_1194_complex_formation
   YPR021C_folding [mitochondrion] -> r_1194_complex [cytoplasm]

1923. r_1199_2_fwd_complex_formation
   YDR508C_folding [mitochondrion] -> r_1199_2_fwd_complex [cytoplasm]

1924. r_1199_2_rvs_complex_formation
   YDR508C_folding [mitochondrion] -> r_1199_2_rvs_complex [cytoplasm]

1925. r_1211_5_fwd_complex_formation
   YDR508C_folding [mitochondrion] -> r_1211_5_fwd_complex [cytoplasm]

1926. r_1211_5_rvs_complex_formation
   YDR508C_folding [mitochondrion] -> r_1211_5_rvs_complex [cytoplasm]

1927. r_1214_4_fwd_complex_formation
   YDR508C_folding [mitochondrion] -> r_1214_4_fwd_complex [cytoplasm]

1928. r_1214_4_rvs_complex_formation
   YDR508C_folding [mitochondrion] -> r_1214_4_rvs_complex [cytoplasm]

1929. r_1217_2_fwd_complex_formation
   YDR508C_folding [mitochondrion] -> r_1217_2_fwd_complex [cytoplasm]

1930. r_1217_2_rvs_complex_formation
   YDR508C_folding [mitochondrion] -> r_1217_2_rvs_complex [cytoplasm]

1931. r_1218_4_fwd_complex_formation
   YDR508C_folding [mitochondrion] -> r_1218_4_fwd_complex [cytoplasm]

1932. r_1218_4_rvs_complex_formation
   YDR508C_folding [mitochondrion] -> r_1218_4_rvs_complex [cytoplasm]

1933. r_1226_complex_formation
   YLR348C_folding [mitochondrion] -> r_1226_complex [cytoplasm]

1934. r_1228_complex_formation
   YBR180W_folding [peroxisome] -> r_1228_complex [cytoplasm]

1935. r_1229_1_complex_formation
   YEL006W_folding [mitochondrion] -> r_1229_1_complex [cytoplasm]

1936. r_1229_2_complex_formation
   YIL006W_folding [mitochondrion] -> r_1229_2_complex [cytoplasm]

1937. r_1230_complex_formation
   YIL006W_folding [mitochondrion] -> r_1230_complex [cytoplasm]

1938. r_1231_complex_formation
   YIL006W_folding [mitochondrion] -> r_1231_complex [cytoplasm]

1939. r_1232_complex_formation
   YIL006W_folding [mitochondrion] -> r_1232_complex [cytoplasm]

1940. r_1237_complex_formation
   YOR130C_folding [mitochondrion] -> r_1237_complex [cytoplasm]

1941. r_1239_complex_formation
   YKL120W_folding [mitochondrion] -> r_1239_complex [cytoplasm]

1942. r_1245_1_complex_formation
   YER053C_folding [mitochondrion] -> r_1245_1_complex [cytoplasm]

1943. r_1245_2_complex_formation
   YJR077C_folding [mitochondrion] -> r_1245_2_complex [cytoplasm]

1944. r_1256_fwd_complex_formation
   YNL003C_folding [mitochondrion] -> r_1256_fwd_complex [cytoplasm]

1945. r_1256_rvs_complex_formation
   YNL003C_folding [mitochondrion] -> r_1256_rvs_complex [cytoplasm]

1946. r_1264_complex_formation
   YLR348C_folding [mitochondrion] -> r_1264_complex [cytoplasm]

1947. r_1265_complex_formation
   YJR095W_folding [mitochondrion] -> r_1265_complex [cytoplasm]

1948. r_1269_complex_formation
   YGR096W_folding [mitochondrion] -> r_1269_complex [cytoplasm]

1949. r_1275_complex_formation
   YBR192W_folding [mitochondrion] -> r_1275_complex [cytoplasm]

1950. r_1276_complex_formation
   YBR192W_folding [mitochondrion] -> r_1276_complex [cytoplasm]

1951. r_1574_fwd_complex_formation
   YKL120W_folding [mitochondrion] -> r_1574_fwd_complex [cytoplasm]

1952. r_1574_rvs_complex_formation
   YKL120W_folding [mitochondrion] -> r_1574_rvs_complex [cytoplasm]

1953. r_1619_complex_formation
   YER037W_folding [nucleus] -> r_1619_complex [cytoplasm]

1954. r_1623_complex_formation
   YER183C_folding [mitochondrion] -> r_1623_complex [cytoplasm]

1955. r_1624_complex_formation
   YER183C_folding [mitochondrion] -> r_1624_complex [cytoplasm]

1956. r_1642_fwd_complex_formation
   YPR011C_folding [mitochondrion] -> r_1642_fwd_complex [cytoplasm]

1957. r_1642_rvs_complex_formation
   YPR011C_folding [mitochondrion] -> r_1642_rvs_complex [cytoplasm]

1958. r_1657_complex_formation
   YBR147W_folding [mitochondrion] -> r_1657_complex [cytoplasm]

1959. r_1658_complex_formation
   YDR508C_folding [mitochondrion] -> r_1658_complex [cytoplasm]

1960. r_1805_2_fwd_complex_formation
   YGL104C_folding [mitochondrion] -> r_1805_2_fwd_complex [cytoplasm]

1961. r_1805_2_rvs_complex_formation
   YGL104C_folding [mitochondrion] -> r_1805_2_rvs_complex [cytoplasm]

1962. r_1811_fwd_complex_formation
   YPR058W_folding [mitochondrion] -> r_1811_fwd_complex [cytoplasm]

1963. r_1811_rvs_complex_formation
   YPR058W_folding [mitochondrion] -> r_1811_rvs_complex [cytoplasm]

1964. r_1837_complex_formation
   YBR147W_folding [mitochondrion] -> r_1837_complex [cytoplasm]

1965. r_1838_1_complex_formation
   YDL131W_folding [mitochondrion] -> r_1838_1_complex [cytoplasm]

1966. r_1882_complex_formation
   YOR100C_folding [mitochondrion] -> r_1882_complex [cytoplasm]

1967. r_1919_complex_formation
   YBR147W_folding [mitochondrion] -> r_1919_complex [cytoplasm]

1968. r_1935_complex_formation
   YDR508C_folding [mitochondrion] -> r_1935_complex [cytoplasm]

1969. r_1976_complex_formation
   YOR100C_folding [mitochondrion] -> r_1976_complex [cytoplasm]

1970. r_2034_1_complex_formation
   YGL080W_folding [mitochondrion] + YGR243W_folding [mitochondrion] -> r_2034_1_complex [cytoplasm]

1971. r_2034_2_complex_formation
   YGL080W_folding [mitochondrion] + YHR162W_folding [mitochondrion] -> r_2034_2_complex [cytoplasm]

1972. r_2045_fwd_complex_formation
   YDR508C_folding [mitochondrion] -> r_2045_fwd_complex [cytoplasm]

1973. r_2045_rvs_complex_formation
   YDR508C_folding [mitochondrion] -> r_2045_rvs_complex [cytoplasm]

1974. r_2072_complex_formation
   YDR508C_folding [mitochondrion] -> r_2072_complex [cytoplasm]

1975. r_2115_1_complex_formation
   4 YBR145W_folding [nucleus] -> r_2115_1_complex [cytoplasm]

1976. r_2116_1_complex_formation
   YMR110C_folding [mitochondrion] -> r_2116_1_complex [cytoplasm]

1977. r_2116_3_complex_formation
   YER073W_folding [mitochondrion] -> r_2116_3_complex [cytoplasm]

1978. r_2116_4_complex_formation
   YOR374W_folding [mitochondrion] -> r_2116_4_complex [cytoplasm]

1979. r_2126_complex_formation
   2 YKR043C_folding [nucleus] -> r_2126_complex [cytoplasm]

1980. r_2131_complex_formation
   2 YDL066W_folding [mitochondrion] -> r_2131_complex [cytoplasm]

1981. r_2132_1_complex_formation
   YOR222W_folding [mitochondrion] -> r_2132_1_complex [cytoplasm]

1982. r_2132_2_complex_formation
   YPL134C_folding [mitochondrion] -> r_2132_2_complex [cytoplasm]

1983. r_2142_complex_formation
   YKL192C_folding [mitochondrion] + YER061C_folding [mitochondrion] -> r_2142_complex [cytoplasm]

1984. r_2143_complex_formation
   YKL192C_folding [mitochondrion] + YER061C_folding [mitochondrion] -> r_2143_complex [cytoplasm]

1985. r_2144_complex_formation
   YKL192C_folding [mitochondrion] + YER061C_folding [mitochondrion] -> r_2144_complex [cytoplasm]

1986. r_2145_complex_formation
   2 YKL055C_folding [mitochondrion] -> r_2145_complex [cytoplasm]

1987. r_2146_complex_formation
   2 YKL055C_folding [mitochondrion] -> r_2146_complex [cytoplasm]

1988. r_2147_complex_formation
   2 YKL055C_folding [mitochondrion] -> r_2147_complex [cytoplasm]

1989. r_2148_fwd_complex_formation
   YHR067W_folding [mitochondrion] -> r_2148_fwd_complex [cytoplasm]

1990. r_2148_rvs_complex_formation
   YHR067W_folding [mitochondrion] -> r_2148_rvs_complex [cytoplasm]

1991. r_2149_fwd_complex_formation
   YHR067W_folding [mitochondrion] -> r_2149_fwd_complex [cytoplasm]

1992. r_2149_rvs_complex_formation
   YHR067W_folding [mitochondrion] -> r_2149_rvs_complex [cytoplasm]

1993. r_2150_fwd_complex_formation
   YHR067W_folding [mitochondrion] -> r_2150_fwd_complex [cytoplasm]

1994. r_2150_rvs_complex_formation
   YHR067W_folding [mitochondrion] -> r_2150_rvs_complex [cytoplasm]

1995. r_2151_complex_formation
   YBR026C_folding [mitochondrion] -> r_2151_complex [cytoplasm]

1996. r_2152_complex_formation
   YBR026C_folding [mitochondrion] -> r_2152_complex [cytoplasm]

1997. r_2153_complex_formation
   YBR026C_folding [mitochondrion] -> r_2153_complex [cytoplasm]

1998. r_2154_complex_formation
   YJL196C_folding [endoplasmic reticulum] -> r_2154_complex [cytoplasm]

1999. r_2155_complex_formation
   YJL196C_folding [endoplasmic reticulum] -> r_2155_complex [cytoplasm]

2000. r_2156_complex_formation
   YCR034W_folding [endoplasmic reticulum] -> r_2156_complex [cytoplasm]

2001. r_2157_1_complex_formation
   YCR034W_folding [endoplasmic reticulum] -> r_2157_1_complex [cytoplasm]

2002. r_2157_2_complex_formation
   YLR372W_folding [endoplasmic reticulum] -> r_2157_2_complex [cytoplasm]

2003. r_2158_1_complex_formation
   YCR034W_folding [endoplasmic reticulum] -> r_2158_1_complex [cytoplasm]

2004. r_2158_2_complex_formation
   YLR372W_folding [endoplasmic reticulum] -> r_2158_2_complex [cytoplasm]

2005. r_2159_1_complex_formation
   YCR034W_folding [endoplasmic reticulum] -> r_2159_1_complex [cytoplasm]

2006. r_2159_2_complex_formation
   YLR372W_folding [endoplasmic reticulum] -> r_2159_2_complex [cytoplasm]

2007. r_2160_complex_formation
   YLR372W_folding [endoplasmic reticulum] -> r_2160_complex [cytoplasm]

2008. r_2232_complex_formation
   4 YJR019C_folding [mitochondrion] -> r_2232_complex [cytoplasm]

2009. r_2233_complex_formation
   4 YJR019C_folding [mitochondrion] -> r_2233_complex [cytoplasm]

2010. r_2234_complex_formation
   4 YJR019C_folding [mitochondrion] -> r_2234_complex [cytoplasm]

2011. r_2235_complex_formation
   4 YJR019C_folding [mitochondrion] -> r_2235_complex [cytoplasm]

2012. r_2236_complex_formation
   YGL205W_folding [peroxisome] -> r_2236_complex [cytoplasm]

2013. r_2237_complex_formation
   YGL205W_folding [peroxisome] -> r_2237_complex [cytoplasm]

2014. r_2238_complex_formation
   YGL205W_folding [peroxisome] -> r_2238_complex [cytoplasm]

2015. r_2239_complex_formation
   YGL205W_folding [peroxisome] -> r_2239_complex [cytoplasm]

2016. r_2240_complex_formation
   YGL205W_folding [peroxisome] -> r_2240_complex [cytoplasm]

2017. r_2241_complex_formation
   YGL205W_folding [peroxisome] -> r_2241_complex [cytoplasm]

2018. r_2242_complex_formation
   YGL205W_folding [peroxisome] -> r_2242_complex [cytoplasm]

2019. r_2243_complex_formation
   YGL205W_folding [peroxisome] -> r_2243_complex [cytoplasm]

2020. r_2244_complex_formation
   YGL205W_folding [peroxisome] -> r_2244_complex [cytoplasm]

2021. r_2245_complex_formation
   YGL205W_folding [peroxisome] -> r_2245_complex [cytoplasm]

2022. r_2246_complex_formation
   YGL205W_folding [peroxisome] -> r_2246_complex [cytoplasm]

2023. r_2247_complex_formation
   YGL205W_folding [peroxisome] -> r_2247_complex [cytoplasm]

2024. r_2248_complex_formation
   YKR009C_folding [peroxisome] -> r_2248_complex [cytoplasm]

2025. r_2249_complex_formation
   YKR009C_folding [peroxisome] -> r_2249_complex [cytoplasm]

2026. r_2250_complex_formation
   YKR009C_folding [peroxisome] -> r_2250_complex [cytoplasm]

2027. r_2251_complex_formation
   YKR009C_folding [peroxisome] -> r_2251_complex [cytoplasm]

2028. r_2252_complex_formation
   YKR009C_folding [peroxisome] -> r_2252_complex [cytoplasm]

2029. r_2253_complex_formation
   YKR009C_folding [peroxisome] -> r_2253_complex [cytoplasm]

2030. r_2254_complex_formation
   YKR009C_folding [peroxisome] -> r_2254_complex [cytoplasm]

2031. r_2255_complex_formation
   YKR009C_folding [peroxisome] -> r_2255_complex [cytoplasm]

2032. r_2256_complex_formation
   YKR009C_folding [peroxisome] -> r_2256_complex [cytoplasm]

2033. r_2257_complex_formation
   YKR009C_folding [peroxisome] -> r_2257_complex [cytoplasm]

2034. r_2258_complex_formation
   YKR009C_folding [peroxisome] -> r_2258_complex [cytoplasm]

2035. r_2259_complex_formation
   YKR009C_folding [peroxisome] -> r_2259_complex [cytoplasm]

2036. r_2260_complex_formation
   YKR009C_folding [peroxisome] -> r_2260_complex [cytoplasm]

2037. r_2261_complex_formation
   YKR009C_folding [peroxisome] -> r_2261_complex [cytoplasm]

2038. r_2262_complex_formation
   YKR009C_folding [peroxisome] -> r_2262_complex [cytoplasm]

2039. r_2263_complex_formation
   YKR009C_folding [peroxisome] -> r_2263_complex [cytoplasm]

2040. r_2264_complex_formation
   YKR009C_folding [peroxisome] -> r_2264_complex [cytoplasm]

2041. r_2265_complex_formation
   YKR009C_folding [peroxisome] -> r_2265_complex [cytoplasm]

2042. r_2266_complex_formation
   YKR009C_folding [peroxisome] -> r_2266_complex [cytoplasm]

2043. r_2267_complex_formation
   YKR009C_folding [peroxisome] -> r_2267_complex [cytoplasm]

2044. r_2268_complex_formation
   YKR009C_folding [peroxisome] -> r_2268_complex [cytoplasm]

2045. r_2269_complex_formation
   YKR009C_folding [peroxisome] -> r_2269_complex [cytoplasm]

2046. r_2270_complex_formation
   YKR009C_folding [peroxisome] -> r_2270_complex [cytoplasm]

2047. r_2271_complex_formation
   YKR009C_folding [peroxisome] -> r_2271_complex [cytoplasm]

2048. r_2272_complex_formation
   YKR009C_folding [peroxisome] -> r_2272_complex [cytoplasm]

2049. r_2273_complex_formation
   YKR009C_folding [peroxisome] -> r_2273_complex [cytoplasm]

2050. r_2274_complex_formation
   YKR009C_folding [peroxisome] -> r_2274_complex [cytoplasm]

2051. r_2275_complex_formation
   YKR009C_folding [peroxisome] -> r_2275_complex [cytoplasm]

2052. r_2276_complex_formation
   YKR009C_folding [peroxisome] -> r_2276_complex [cytoplasm]

2053. r_2277_complex_formation
   YKR009C_folding [peroxisome] -> r_2277_complex [cytoplasm]

2054. r_2278_complex_formation
   YKR009C_folding [peroxisome] -> r_2278_complex [cytoplasm]

2055. r_2279_complex_formation
   YKR009C_folding [peroxisome] -> r_2279_complex [cytoplasm]

2056. r_2280_complex_formation
   YKR009C_folding [peroxisome] -> r_2280_complex [cytoplasm]

2057. r_2281_complex_formation
   YKR009C_folding [peroxisome] -> r_2281_complex [cytoplasm]

2058. r_2282_complex_formation
   YKR009C_folding [peroxisome] -> r_2282_complex [cytoplasm]

2059. r_2283_complex_formation
   2 YIL160C_folding [mitochondrion] -> r_2283_complex [cytoplasm]

2060. r_2284_complex_formation
   2 YIL160C_folding [mitochondrion] -> r_2284_complex [cytoplasm]

2061. r_2285_complex_formation
   2 YIL160C_folding [mitochondrion] -> r_2285_complex [cytoplasm]

2062. r_2286_complex_formation
   2 YIL160C_folding [mitochondrion] -> r_2286_complex [cytoplasm]

2063. r_2287_complex_formation
   2 YIL160C_folding [mitochondrion] -> r_2287_complex [cytoplasm]

2064. r_2288_complex_formation
   2 YIL160C_folding [mitochondrion] -> r_2288_complex [cytoplasm]

2065. r_2289_complex_formation
   2 YIL160C_folding [mitochondrion] -> r_2289_complex [cytoplasm]

2066. r_2290_complex_formation
   2 YIL160C_folding [mitochondrion] -> r_2290_complex [cytoplasm]

2067. r_2291_complex_formation
   2 YIL160C_folding [mitochondrion] -> r_2291_complex [cytoplasm]

2068. r_2292_complex_formation
   2 YIL160C_folding [mitochondrion] -> r_2292_complex [cytoplasm]

2069. r_2293_complex_formation
   2 YIL160C_folding [mitochondrion] -> r_2293_complex [cytoplasm]

2070. r_2294_complex_formation
   2 YIL160C_folding [mitochondrion] -> r_2294_complex [cytoplasm]

2071. r_2295_complex_formation
   6 YLR284C_folding [peroxisome] -> r_2295_complex [cytoplasm]

2072. r_2296_complex_formation
   6 YLR284C_folding [peroxisome] -> r_2296_complex [cytoplasm]

2073. r_2297_complex_formation
   6 YLR284C_folding [peroxisome] -> r_2297_complex [cytoplasm]

2074. r_2298_complex_formation
   6 YLR284C_folding [peroxisome] -> r_2298_complex [cytoplasm]

2075. r_2299_complex_formation
   6 YLR284C_folding [peroxisome] -> r_2299_complex [cytoplasm]

2076. r_2300_complex_formation
   6 YLR284C_folding [peroxisome] -> r_2300_complex [cytoplasm]

2077. r_2303_complex_formation
   YNL202W_folding [peroxisome] -> r_2303_complex [cytoplasm]

2078. r_2304_complex_formation
   YNL202W_folding [peroxisome] -> r_2304_complex [cytoplasm]

2079. r_2324_complex_formation
   YIL124W_folding [endoplasmic reticulum] -> r_2324_complex [cytoplasm]

2080. r_2325_complex_formation
   YIL124W_folding [endoplasmic reticulum] -> r_2325_complex [cytoplasm]

2081. r_2326_complex_formation
   YIL124W_folding [endoplasmic reticulum] -> r_2326_complex [cytoplasm]

2082. r_2327_complex_formation
   YIL124W_folding [endoplasmic reticulum] -> r_2327_complex [cytoplasm]

2083. r_2328_complex_formation
   YIL124W_folding [endoplasmic reticulum] -> r_2328_complex [cytoplasm]

2084. r_2329_complex_formation
   YIL124W_folding [endoplasmic reticulum] -> r_2329_complex [cytoplasm]

2085. r_2330_complex_formation
   YIL124W_folding [endoplasmic reticulum] -> r_2330_complex [cytoplasm]

2086. r_2331_complex_formation
   YIL124W_folding [endoplasmic reticulum] -> r_2331_complex [cytoplasm]

2087. r_2333_1_complex_formation
   YDL052C_folding [endoplasmic reticulum] -> r_2333_1_complex [cytoplasm]

2088. r_2335_1_complex_formation
   YDL052C_folding [endoplasmic reticulum] -> r_2335_1_complex [cytoplasm]

2089. r_2337_1_complex_formation
   YDL052C_folding [endoplasmic reticulum] -> r_2337_1_complex [cytoplasm]

2090. r_2339_1_complex_formation
   YDL052C_folding [endoplasmic reticulum] -> r_2339_1_complex [cytoplasm]

2091. r_2340_1_complex_formation
   YDL052C_folding [endoplasmic reticulum] -> r_2340_1_complex [cytoplasm]

2092. r_2341_1_complex_formation
   YDL052C_folding [endoplasmic reticulum] -> r_2341_1_complex [cytoplasm]

2093. r_2342_1_complex_formation
   YDL052C_folding [endoplasmic reticulum] -> r_2342_1_complex [cytoplasm]

2094. r_2343_1_complex_formation
   YDL052C_folding [endoplasmic reticulum] -> r_2343_1_complex [cytoplasm]

2095. r_2432_fwd_complex_formation
   YBR029C_folding [endoplasmic reticulum] -> r_2432_fwd_complex [cytoplasm]

2096. r_2432_rvs_complex_formation
   YBR029C_folding [endoplasmic reticulum] -> r_2432_rvs_complex [cytoplasm]

2097. r_2433_fwd_complex_formation
   YBR029C_folding [endoplasmic reticulum] -> r_2433_fwd_complex [cytoplasm]

2098. r_2433_rvs_complex_formation
   YBR029C_folding [endoplasmic reticulum] -> r_2433_rvs_complex [cytoplasm]

2099. r_2434_fwd_complex_formation
   YBR029C_folding [endoplasmic reticulum] -> r_2434_fwd_complex [cytoplasm]

2100. r_2434_rvs_complex_formation
   YBR029C_folding [endoplasmic reticulum] -> r_2434_rvs_complex [cytoplasm]

2101. r_2435_fwd_complex_formation
   YBR029C_folding [endoplasmic reticulum] -> r_2435_fwd_complex [cytoplasm]

2102. r_2435_rvs_complex_formation
   YBR029C_folding [endoplasmic reticulum] -> r_2435_rvs_complex [cytoplasm]

2103. r_2436_fwd_complex_formation
   YBR029C_folding [endoplasmic reticulum] -> r_2436_fwd_complex [cytoplasm]

2104. r_2436_rvs_complex_formation
   YBR029C_folding [endoplasmic reticulum] -> r_2436_rvs_complex [cytoplasm]

2105. r_2437_fwd_complex_formation
   YBR029C_folding [endoplasmic reticulum] -> r_2437_fwd_complex [cytoplasm]

2106. r_2437_rvs_complex_formation
   YBR029C_folding [endoplasmic reticulum] -> r_2437_rvs_complex [cytoplasm]

2107. r_2438_fwd_complex_formation
   YBR029C_folding [endoplasmic reticulum] -> r_2438_fwd_complex [cytoplasm]

2108. r_2438_rvs_complex_formation
   YBR029C_folding [endoplasmic reticulum] -> r_2438_rvs_complex [cytoplasm]

2109. r_2439_fwd_complex_formation
   YBR029C_folding [endoplasmic reticulum] -> r_2439_fwd_complex [cytoplasm]

2110. r_2439_rvs_complex_formation
   YBR029C_folding [endoplasmic reticulum] -> r_2439_rvs_complex [cytoplasm]

2111. r_2440_fwd_complex_formation
   YBR029C_folding [endoplasmic reticulum] -> r_2440_fwd_complex [cytoplasm]

2112. r_2440_rvs_complex_formation
   YBR029C_folding [endoplasmic reticulum] -> r_2440_rvs_complex [cytoplasm]

2113. r_2441_fwd_complex_formation
   YBR029C_folding [endoplasmic reticulum] -> r_2441_fwd_complex [cytoplasm]